YL31 (AGStecher/OMM12-Resource): UDP-N-acetylmuramoyl-pentapeptide biosynthesis I (meso-diaminopimelate containing)
Organism: Flavonifractor plautii
10 reactions and 10 genes.

- L-Glutamate ⇌ D-Glutamate in the cytosol. glutamate racemase (EC 5.1.1.3), encoded by QQR07062_1.
- ATP + D-Glutamate + UDP-N-acetylmuramoyl-L-alanine → Phosphate + H+ + ADP + UDP-N-acetylmuramoyl-L-alanyl-D-glutamate in the cytosol. UDP-N-acetylmuramoyl-L-alanine:D-glutamate ligase(ADP-forming) (EC 6.3.2.9), encoded by QQR05859_1.
- ATP + meso-2,6-Diaminopimelate + UDP-N-acetylmuramoyl-L-alanyl-D-glutamate → Phosphate + H+ + ADP + UDP-N-acetylmuramoyl-L-alanyl-D-gamma-glutamyl-meso-2-6-diaminopimelate in the cytosol. UDP-N-acetylmuramoyl-L-alanyl-D-glutamate:(L)-meso-2,6-diaminoheptanedioate gamma-ligase (ADP-forming) (EC 6.3.2.13), encoded by QQR06673_1.
- ATP + Ala-Ala + UDP-N-acetylmuramoyl-L-alanyl-D-gamma-glutamyl-meso-2-6-diaminopimelate → Phosphate + H+ + ADP + UDP-N-acetylmuramoyl-L-alanyl-D-glutamyl-6-carboxy-L-lysyl-D-alanyl- D-alanine in the cytosol. UDP-N-acetylmuramoyl-L-alanyl-D-glutamyl-meso-2,6-diaminoheptanedioate:D-alanyl-D-alanine ligase(ADP-forming) (EC 6.3.2.10), encoded by QQR06086_1.
- Phosphoenolpyruvate + UDP-N-acetylglucosamine → Phosphate + UDP-N-acetylglucosamine enolpyruvate in the cytosol. Phosphoenolpyruvate:UDP-N-acetyl-D-glucosamine 1-carboxyvinyl-transferase (EC 2.5.1.7), encoded by QQR05132_1 or QQR06669_1.
- H+ + NADH + UDP-N-acetylglucosamine enolpyruvate → NAD + UDP-MurNAc in the cytosol. UDP-N-acetylmuramate:NADP+ oxidoreductase (EC 1.3.1.98, 1.1.1.158), encoded by QQR05546_1.
- ATP + L-Alanine + UDP-MurNAc → Phosphate + H+ + ADP + UDP-N-acetylmuramoyl-L-alanine in the cytosol. UDP-N-acetylmuramate:L-alanine ligase (ADP-forming) (EC 6.3.2.8), encoded by QQR06697_1.
- H+ + NADPH + UDP-N-acetylglucosamine enolpyruvate → NADP + UDP-MurNAc in the cytosol. UDP-N-acetylmuramate:NADP+ oxidoreductase (EC 1.3.1.98, 1.1.1.158), encoded by QQR05546_1.
- ATP + 2 D-Alanine → Phosphate + H+ + ADP + Ala-Ala in the cytosol. D-AlanineD-Alanine ligase (ADP-forming) (EC 6.3.2.4), encoded by QQR05738_1 or QQR06087_1.
- ATP + Ala-Ala + UDP-N-acetylmuramoyl-L-alanyl-D-glutamyl-L-lysine → Phosphate + H+ + ADP + UDP-N-acetylmuramoyl-L-alanyl-D-glutamyl-L-lysyl-D-alanyl-D-alanine in the cytosol. UDP-N-acetylmuramoyl-L-alanyl-D-glutamyl-L-lysine:alanyl-D-alanine ligase (ADP-forming) (EC 6.3.2.10), encoded by QQR06086_1.